One subsystem of pair8_60-340REF (csiro/PLUM), a genome-scale metabolic model of Pseudomonas aeruginosa PAO1: 6 reactions.
The model file names no subsystems; reactions are grouped by the subsystem or pathway that their identifiers have in BiGG, VMH, KEGG or MetaCyc, so a group may be only a fragment of its pathway.

- 1-Phosphatidyl-1D-myo-inositol 3-phosphate(16:0/18:2(9Z,12Z)) + H2O → Phosphatidylinositol(16:0/18:2(9Z,12Z)) + Phosphate in the cytosol. Phosphatidylinositol 3-phosphatase (16:0/18:2(9Z,12Z)), no gene assigned.
- 1-Phosphatidyl-1D-myo-inositol 4,5-bisphosphate(18:2(9Z,12Z)/20:5(5Z,8Z,11Z,14Z,17Z)) + H2O → 1,2-Diacyl-sn-glycerol(18:2(9Z,12Z)/20:5(5Z,8Z,11Z,14Z,17Z)) + 1D myo Inositol 1 4 5 trisphosphate C6H9O15P3 + H+ in the cytosol. Phosphatidylinositol specific phospholipase C (18:2(9Z,12Z)/20:5(5Z,8Z,11Z,14Z,17Z)), no gene assigned.
- Phosphatidylinositol(18:2(9Z,12Z)/16:0) + ATP → 1-Phosphatidyl-1D-myo-inositol 3-phosphate(18:2(9Z,12Z)/16:0) + ADP + H+ in the cytosol. Phosphatidylinositol 3-kinase (18:2(9Z,12Z)/16:0), no gene assigned.
- Phosphatidylinositol (homo sapiens) + H2O → Diacylglycerol (homo sapiens) + 1D-myo-Inositol 1-phosphate + H+ in the cytosol. Phosphatidylinositol phospholipase C, no gene assigned.
- 1-Phosphatidyl-1D-myo-inositol 4,5-bisphosphate(16:0/16:1(9Z)) + H2O → 1-Phosphatidyl-1D-myo-inositol 4-phosphate(16:0/16:1(9Z)) + Phosphate in the cytosol. Phosphatidylinositol-4-phosphate 5-phosphatase (16:0/16:1(9Z)), no gene assigned.
- 1-Phosphatidyl-1D-myo-inositol 4,5-bisphosphate(16:1(9Z)/20:5(5Z,8Z,11Z,14Z,17Z)) + H2O → 1,2-Diacyl-sn-glycerol(16:1(9Z)/20:5(5Z,8Z,11Z,14Z,17Z)) + H+ + 1D myo Inositol 1 4 5 trisphosphate C6H9O15P3 in the cytosol. Phosphatidylinositol specific phospholipase C (16:1(9Z)/20:5(5Z,8Z,11Z,14Z,17Z)), no gene assigned.

Subsystem: Inositol phosphate metabolism